Pyrimidine metabolism in Rubrobacter aplysinae RV113
Subsystem of EMBL GEMs Rubrobacter aplysinae RV113, a genome-scale metabolic model of Rubrobacter aplysinae RV113. It holds 3 reactions and 4 genes.
The model file names no subsystems; reactions are grouped by the subsystem or pathway that their identifiers have in BiGG, VMH, KEGG or MetaCyc, so a group may be only a fragment of its pathway.

reaction | equation | compartment | EC | gene rule | PMID
DCMP deaminase | DCMP + H+ + H2O <-> DUMP + Ammonium | cytosol | 3.5.4.12 | WP_047863731.1 or WP_084709372.1 | -
Pyruvate kinase(5) | H+ + IDP + Phosphoenolpyruvate -> ITP + Pyruvate | cytosol | 2.7.1.40 | WP_084709297.1 | -
Pyrimidine-nucleoside phosphorylase (cytosine) | Cytosine + Alpha-D-Ribose 1-phosphate -> Cytidine + Phosphate | cytosol | 2.4.2.2 | WP_084709294.1 | -